Cardiolipin Biosynthesis CL(8:0/14:0/16:0/21:0) (SMP0230191)

Organism: Homo sapiens
Category: Metabolite Pathway / Metabolic

Summary
Cardiolipin (CL) is an important component of the inner mitochondrial membrane where it constitutes about 20% of the total lipid composition. It is essential for the optimal function of numerous enzymes that are involved in mitochondrial energy metabolism (Wikipedia). Cardiolipin biosynthesis occurs mainly in the mitochondria, but there also exists an alternative synthesis route for CDP-diacylglycerol that takes place in the endoplasmic reticulum. This second route may supplement this pathway. All membrane-localized enzymes are coloured dark green in the image. First, dihydroxyacetone phosphate (or glycerone phosphate) from glycolysis is used by the cytosolic enzyme glycerol-3-phosphate dehydrogenase [NAD(+)] to synthesize sn-glycerol 3-phosphate. Second, the mitochondrial outer membrane enzyme glycerol-3-phosphate acyltransferase esterifies an acyl-group to the sn-1 position of sn-glycerol 3-phosphate to form 1-acyl-sn-glycerol 3-phosphate (lysophosphatidic acid or LPA). Third, the enzyme 1-acyl-sn-glycerol-3-phosphate acyltransferase converts LPA into phosphatidic acid (PA or 1,2-diacyl-sn-glycerol 3-phosphate) by esterifying an acyl-group to the sn-2 position of the glycerol backbone. PA is then transferred to the inner mitochondrial membrane to continue cardiolipin synthesis. Fourth, magnesium-dependent phosphatidate cytidylyltransferase catalyzes the conversion of PA into CDP-diacylglycerol. Fifth, CDP-diacylglycerol--glycerol-3-phosphate 3-phosphatidyltransferase synthesizes phosphatidylglycerophosphate (PGP). Sixth, phosphatidylglycerophosphatase and protein-tyrosine phosphatase dephosphorylates PGP to form phosphatidylglycerol (PG). Last, cardiolipin synthase catalyzes the synthesis of cardiolipin by transferring a phosphatidyl group from a second CDP-diacylglycerol to PG. It requires a divalent metal cation cofactor.

Proteins
Glycerol-3-phosphate dehydrogenase [NAD(+)], cytoplasmic (GPD1, P21695); 1-Acyl-sn-glycerol-3-phosphate acyltransferase epsilon (AGPAT5, Q9NUQ2); Phosphatidate cytidylyltransferase 2 (CDS2, O95674); CDP-diacylglycerol--glycerol-3-phosphate 3-phosphatidyltransferase, mitochondrial (PGS1, Q32NB8); Phosphatidylglycerophosphatase and protein-tyrosine phosphatase 1 (PTPMT1, Q8WUK0); Cardiolipin synthase (CRLS1, Q9UJA2); Glycerol-3-phosphate acyltransferase

Genes in the diagram
GPAM

Metabolites
Coenzyme A; Cytidine monophosphate; Cytidine triphosphate; Dihydroxyacetone phosphate; Glycerol 3-phosphate; Hydrogen Ion; LysoPA(8:0/0:0); NAD; NADH; Octanoyl-CoA; PA(8:0/14:0); PG(16:0/16:0); Phosphate; Pyrophosphate; Tetradecanoyl-CoA ; Water

Reactions among these elements
1. Dihydroxyacetone phosphate + NADH => Glycerol 3-phosphate + NAD; catalyst: Glycerol-3-phosphate dehydrogenase [NAD(+)], cytoplasmic (GPD1)
2. Octanoyl-CoA + Glycerol 3-phosphate => Coenzyme A + LysoPA(8:0/0:0); catalyst: Glycerol-3-phosphate acyltransferase (GPAM)
3. LysoPA(8:0/0:0) + Tetradecanoyl-CoA  => Coenzyme A + PA(8:0/14:0); catalyst: 1-Acyl-sn-glycerol-3-phosphate acyltransferase epsilon

References
PMID 16678169, PMID 21173190, PMID 22409430, PMID 18238778, PMID 16460752, PMID 24549054, PMID 7772607, PMID 14702039, PMID 17974005